One subsystem of Generated by homology with MetaCyc database (JunGeng/Microbiota-D3), a genome-scale metabolic model of Parabacteroides distasonis ATCC 8503: 8 reactions and 4 genes.

1. (R)-3-hydroxypalmitoyl-[acyl-carrier-protein]:NADP+ oxidoreductase;(R)-3-hydroxypalmitoyl-[acp] reductase, EC 2.3.1.86, 2.3.1.85, 1.1.1.100
   3-oxohexadecanoyl-acp + NADPH + H+ -> NADP+ + O-(S-3R-hydroxyhexadecanoylpantetheine-4'-phosphoryl)-L-serine residue  (system)
   Genes: WP_041525628.1

2. crotonyl-[acyl-carrier-protein] reductase (NADH);crotonyl-[acp] reductase, EC 1.3.1.9
   Crotonyl-ACPs + NADH + H+ -> Butyryl-ACP + NAD+  (system)
   Genes: WP_011966525.1

3. (R)-3-hydroxyhexanoyl-[acyl-carrier-protein]:NADP+ oxidoreductase;(R)-3-hydroxyhexanoyl-[acp] reductase, EC 2.3.1.86, 2.3.1.85, 1.1.1.100
   3-Oxohexanoyl-[acp] + NADPH + H+ -> NADP+ + D-3-Hydroxyhexanoyl-[acp]  (system)
   Genes: WP_041525628.1

4. acetoacetyl-[acp] reductase;acetoacyl-[acp] reductase;acetoacetyl-[acyl-carrier-protein]:NADPH+ oxidoreductase;acetoacetyl-[acyl-carrier protein] reductase;3-oxoacyl-[acyl-carrier-protein] reductase, EC 2.3.1.86, 2.3.1.85, 1.1.1.100
   Acetoacetyl-ACP + NADPH + H+ -> Beta-3-hydroxybutyryl-ACPs + NADP+  (system)
   Genes: WP_005855977.1 or WP_011966068.1 or WP_041525628.1

5. (R)-3-hydroxydodecanoyl-[acp] reductase;(R)-3-hydroxydodecanoyl-[acyl-carrier-protein]:NADP+ oxidoreductase, EC 2.3.1.86, 2.3.1.85, 1.1.1.100
   3-oxododecanoyl-acp + NADPH + H+ -> NADP+ + D-3-Hydroxydodecanoyl-[acp]  (system)
   Genes: WP_041525628.1

6. (R)-3-hydroxydecanoyl-[acp] reductase;(R)-3-hydroxydecanoyl-[acyl-carrier-protein]:NADP+ oxidoreductase, EC 2.3.1.86, 2.3.1.85, 1.1.1.100
   3-oxodecanoyl-acp + NADPH + H+ -> (R)-3-Hydroxydecanoyl-[acyl-carrier protein] + NADP+  (system)
   Genes: WP_041525628.1

7. (R)-3-hydroxyoctanoyl-[acyl-carrier-protein]:NADP+ oxidoreductase;(R)-3-hydroxyoctanoyl-[acp] reductase, EC 2.3.1.86, 2.3.1.85, 1.1.1.100
   3-oxooctanoyl-acp + NADPH + H+ -> 3-Hydroxy-octanoyl-ACPs + NADP+  (system)
   Genes: WP_041525628.1

8. (R)-3-hydroxymyristoyl-[acp] reductase;(R)-3-hydroxymyristoyl-[acyl-carrier-protein]:NADP+ oxidoreductase, EC 2.3.1.86, 2.3.1.85, 1.1.1.100
   3-oxotetradecanoyl-acp + NADPH + H+ -> NADP+ + HMA  (system)
   Genes: WP_041525628.1

Genes: WP_041525628.1, WP_011966525.1, WP_005855977.1, WP_011966068.1

Subsystem: palmitate biosynthesis II (bacteria and plants)